KBase model GCF_000828975.1: Pentose phosphate pathway
Organism: Burkholderiales bacterium GJ-E10
9 reactions and 11 genes.
The model file names no subsystems; reactions are grouped by the subsystem or pathway that their identifiers have in BiGG, VMH, KEGG or MetaCyc, so a group may be only a fragment of its pathway.

1. beta-D-Glucose-6-phosphate:NADP+ 1-oxoreductase, EC 1.1.1.49
   NADP + beta-D-Glucose 6-phosphate <=> NADPH + H+ + 6-phospho-D-glucono-1-5-lactone  (cytosol)
   Genes: E1O_RS02885 and E1O_RS09465

2. 6-Phospho-D-glucono-1,5-lactone lactonohydrolase, EC 3.1.1.31
   H2O + 6-phospho-D-glucono-1-5-lactone => H+ + 6-Phospho-D-gluconate  (cytosol)
   Genes: E1O_RS02880

3. 6-Phospho-D-gluconate:NADP+ 2-oxidoreductase (decarboxylating), EC 1.1.1.351, 1.1.1.44
   NADP + 6-Phospho-D-gluconate => NADPH + CO2 + D-Ribulose5-phosphate  (cytosol)
   Genes: E1O_RS02875

4. D-ribose-5-phosphate aldose-ketose-isomerase, EC 5.3.1.6
   ribose-5-phosphate <=> D-Ribulose5-phosphate  (cytosol)
   Genes: E1O_RS08155

5. D-Ribulose-5-phosphate 3-epimerase, EC 5.1.3.1
   D-Ribulose5-phosphate <=> D-Xylulose5-phosphate  (cytosol)
   Genes: E1O_RS01615

6. D-Xylulose 5-phosphate D-glyceraldehyde-3-phosphate-lyase (adding phosphate; acetyl-phosphate-forming), EC 4.1.2.22, 4.1.2.9
   Phosphate + D-Xylulose5-phosphate => H2O + Glyceraldehyde3-phosphate + Acetylphosphate  (cytosol)
   Genes: E1O_RS04515

7. sedoheptulose-7-phosphate:D-glyceraldehyde-3-phosphate glyceronetransferase, EC 2.2.1.2
   Glyceraldehyde3-phosphate + Sedoheptulose7-phosphate <=> D-fructose-6-phosphate + D-Erythrose4-phosphate  (cytosol)
   Genes: E1O_RS02870 and E1O_RS09425

8. Sedoheptulose-7-phosphate:D-glyceraldehyde-3-phosphate glycolaldehyde transferase, EC 2.2.1.1
   Glyceraldehyde3-phosphate + Sedoheptulose7-phosphate <=> ribose-5-phosphate + D-Xylulose5-phosphate  (cytosol)
   Genes: E1O_RS07440

9. ATP:D-ribose-5-phosphate diphosphotransferase, EC 2.7.6.1
   ATP + ribose-5-phosphate <=> AMP + H+ + PRPP  (cytosol)
   Genes: E1O_RS14515

Genes: E1O_RS08155, E1O_RS01615, E1O_RS02880, E1O_RS02870, E1O_RS09425, E1O_RS14515, E1O_RS02875, E1O_RS04515, E1O_RS07440, E1O_RS02885, E1O_RS09465